m1GEM (ssbio/Alveolar-Macrophage): Omega-3 fatty acid metabolism
Organism: Homo sapiens
68 reactions and 42 genes.

1. MAR02472, EC 1.14.19.-
   H+ + linolenoyl-CoA + NADPH + O2 → (6Z,9Z,12Z,15Z)-octadecatetraenoyl-CoA + 2 H2O + NADP+  (cytosol)
   Genes: FADS2 or FADS1 or FADS3

2. MAR02475, EC 2.3.1.199
   (6Z,9Z,12Z,15Z)-octadecatetraenoyl-CoA + H+ + malonyl-CoA → 3-keto-eicosa-8,11,14,17-all-cis-tetraenoyl-CoA + CO2 + CoA  (cytosol)
   Genes: ELOVL5 or ELOVL1 or ELOVL4 or ELOVL6 or ELOVL2
   Evidence: PMID 10970790

3. MAR02478, EC 1.1.1.330
   3-keto-eicosa-8,11,14,17-all-cis-tetraenoyl-CoA + H+ + NADPH → 3(S)-hydroxy-all-cis-8,11,14,17-eicosatetraenoyl-CoA + NADP+  (cytosol)
   Genes: HSD17B12
   Evidence: PMID 10970790

4. MAR02480, EC 4.2.1.134
   3(S)-hydroxy-all-cis-8,11,14,17-eicosatetraenoyl-CoA → eicosa-(2E,8Z,11Z,14Z,17Z)-pentaenoyl-CoA + H2O  (cytosol)
   Genes: HACD3 or HIGD2A or HACD1 or HACD2
   Evidence: PMID 10970790

5. MAR02482, EC 1.3.1.93
   eicosa-(2E,8Z,11Z,14Z,17Z)-pentaenoyl-CoA + H+ + NADPH → (8Z,11Z,14Z,17Z)-eicosatetraenoyl-CoA + NADP+  (cytosol)
   Genes: TECR
   Evidence: PMID 10970790

6. MAR02484, EC 1.14.19.-
   (8Z,11Z,14Z,17Z)-eicosatetraenoyl-CoA + H+ + NADPH + O2 → (5Z,8Z,11Z,14Z,17Z)-eicosapentaenoyl-CoA + 2 H2O + NADP+  (cytosol)
   Genes: FADS2 or FADS1 or FADS3

7. MAR02486, EC 2.3.1.199
   (5Z,8Z,11Z,14Z,17Z)-eicosapentaenoyl-CoA + H+ + malonyl-CoA → 3-oxo-docosa-7,10,13,16,19-all-cis-pentaenoyl-CoA + CO2 + CoA  (cytosol)
   Genes: ELOVL5 or ELOVL1 or ELOVL4 or ELOVL6 or ELOVL2
   Evidence: PMID 10970790

8. MAR02489, EC 1.1.1.330
   3-oxo-docosa-7,10,13,16,19-all-cis-pentaenoyl-CoA + H+ + NADPH → 3(S)-hydroxy-docosa-7,10,13,16,19-all-cis-pentaenoyl-CoA + NADP+  (cytosol)
   Genes: HSD17B12
   Evidence: PMID 10970790

9. MAR02491, EC 4.2.1.134
   3(S)-hydroxy-docosa-7,10,13,16,19-all-cis-pentaenoyl-CoA → 2-trans-7,10,13,16,19-all-cis-docosahexaenoyl-CoA + H2O  (cytosol)
   Genes: HACD3 or HIGD2A or HACD1 or HACD2
   Evidence: PMID 10970790

10. MAR02493, EC 1.3.1.93
   2-trans-7,10,13,16,19-all-cis-docosahexaenoyl-CoA + H+ + NADPH → (7Z,10Z,13Z,16Z,19Z)-docosapentaenoyl-CoA + NADP+  (cytosol)
   Genes: TECR
   Evidence: PMID 10970790

11. MAR02497, EC 2.3.1.199
   (7Z,10Z,13Z,16Z,19Z)-docosapentaenoyl-CoA + H+ + malonyl-CoA → CO2 + CoA + 3-oxo-all-cis-6,9,12,15,18-tetracosapentaenoyl-CoA  (cytosol)
   Genes: ELOVL5 or ELOVL1 or ELOVL4 or ELOVL6 or ELOVL2
   Evidence: PMID 10970790

12. MAR02499, EC 1.1.1.330
   H+ + NADPH + 3-oxo-all-cis-6,9,12,15,18-tetracosapentaenoyl-CoA → 3(S)-hydroxy-tetracosa-9,12,15,18,21-all-cis-pentaenoyl-CoA + NADP+  (cytosol)
   Genes: HSD17B12
   Evidence: PMID 10970790

13. MAR02501, EC 4.2.1.134
   3(S)-hydroxy-tetracosa-9,12,15,18,21-all-cis-pentaenoyl-CoA → 2-trans-9,12,15,18,21-all-cis-tetracosahexaenoyl-CoA + H2O  (cytosol)
   Genes: HACD3 or HIGD2A or HACD1 or HACD2
   Evidence: PMID 10970790

14. MAR02503, EC 1.3.1.93
   2-trans-9,12,15,18,21-all-cis-tetracosahexaenoyl-CoA + H+ + NADPH → (9Z,12Z,15Z,18Z,21Z)-tetracosapentaenoyl-CoA + NADP+  (cytosol)
   Genes: TECR
   Evidence: PMID 10970790

15. MAR02505, EC 1.14.19.3
   (9Z,12Z,15Z,18Z,21Z)-tetracosapentaenoyl-CoA + H+ + NADH + O2 → (6Z,9Z,12Z,15Z,18Z,21Z)-tetracosahexaenoyl-CoA + 2 H2O + NAD+  (cytosol)
   Genes: FADS2 or FADS1 or FADS3

16. MAR02515, EC 2.3.1.199
   (8Z,11Z,14Z,17Z)-eicosatetraenoyl-CoA + H+ + malonyl-CoA → 3-oxo-docosa-10,13,16,19-all-cis-tetraenoyl-CoA + CO2 + CoA  (cytosol)
   Genes: ELOVL5 or ELOVL1 or ELOVL4 or ELOVL6 or ELOVL2
   Evidence: PMID 10970790

17. MAR02516, EC 1.1.1.330
   3-oxo-docosa-10,13,16,19-all-cis-tetraenoyl-CoA + H+ + NADPH → 3(S)-hydroxy-docosa-10,13,16,19-all-cis-tetraenoyl-CoA + NADP+  (cytosol)
   Genes: HSD17B12
   Evidence: PMID 10970790

18. MAR02518, EC 4.2.1.134
   3(S)-hydroxy-docosa-10,13,16,19-all-cis-tetraenoyl-CoA → H2O + trans,cis,cis,cis,cis-2,10,13,16,19-docosapentaenoyl-CoA  (cytosol)
   Genes: HACD3 or HIGD2A or HACD1 or HACD2
   Evidence: PMID 10970790

19. MAR02520, EC 1.3.1.93
   H+ + NADPH + trans,cis,cis,cis,cis-2,10,13,16,19-docosapentaenoyl-CoA → 10,13,16,19-docosatetraenoyl-CoA + NADP+  (cytosol)
   Genes: TECR
   Evidence: PMID 10970790

20. MAR02522, EC 2.3.1.199
   10,13,16,19-docosatetraenoyl-CoA + H+ + malonyl-CoA → 3-oxo-tetracosa-12,15,18,21-all-cis-tetraenoyl-CoA + CO2 + CoA  (cytosol)
   Genes: ELOVL5 or ELOVL1 or ELOVL4 or ELOVL6 or ELOVL2
   Evidence: PMID 10970790

21. MAR02524, EC 1.1.1.330
   3-oxo-tetracosa-12,15,18,21-all-cis-tetraenoyl-CoA + H+ + NADPH → 3(S)-hydroxy-tetracosa-12,15,18,21-all-cis-tetraenoyl-CoA + NADP+  (cytosol)
   Genes: HSD17B12
   Evidence: PMID 10970790

22. MAR02526, EC 4.2.1.134
   3(S)-hydroxy-tetracosa-12,15,18,21-all-cis-tetraenoyl-CoA → H2O + trans,cis,cis,cis,cis-2,12,15,18,21-tetracosapentaenoyl-CoA  (cytosol)
   Genes: HACD3 or HIGD2A or HACD1 or HACD2
   Evidence: PMID 10970790

23. MAR02528, EC 1.3.1.93
   H+ + NADPH + trans,cis,cis,cis,cis-2,12,15,18,21-tetracosapentaenoyl-CoA → 12,15,18,21-tetracosatetraenoyl-CoA + NADP+  (cytosol)
   Genes: TECR
   Evidence: PMID 10970790

24. MAR02510, EC 1.3.3.6
   (6Z,9Z,12Z,15Z,18Z,21Z)-tetracosahexaenoyl-CoA + FAD → delta2-THA-CoA + FADH2  (peroxisome)
   Genes: ACOX3 or ACOX1
   Evidence: PMID 11734209

25. MAR02511, EC 4.2.1.17
   delta2-THA-CoA + H2O → 3-hydroxy-THA-CoA  (peroxisome)
   Genes: HADHA and EHHADH and ECI1 and ECI2
   Evidence: PMID 11734209

26. MAR02512, EC 1.1.1.35, 1.1.1.211
   3-hydroxy-THA-CoA + NAD+ → 3-keto-THA-CoA + H+ + NADH  (peroxisome)
   Genes: ACAA1 and EHHADH and HSD17B4
   Evidence: PMID 11734209

27. MAR02530, EC 2.3.1.199
   H+ + linolenoyl-CoA + malonyl-CoA → 3-oxoeicosa-cis,cis,cis-11,14,17-trienoyl-CoA + CO2 + CoA  (cytosol)
   Genes: ELOVL5 or ELOVL1 or ELOVL4 or ELOVL6 or ELOVL2
   Evidence: PMID 10970790

28. MAR02533, EC 1.1.1.330
   3-oxoeicosa-cis,cis,cis-11,14,17-trienoyl-CoA + H+ + NADPH → (3S)-hydroxy-eicosa-cis,cis,cis-11,14,17-trienoyl-CoA + NADP+  (cytosol)
   Genes: HSD17B12
   Evidence: PMID 10970790

29. MAR02535, EC 4.2.1.134
   (3S)-hydroxy-eicosa-cis,cis,cis-11,14,17-trienoyl-CoA → H2O + trans,cis,cis,cis-2,11,14,17-eicosatetraenoyl-CoA  (cytosol)
   Genes: HACD3 or HIGD2A or HACD1 or HACD2
   Evidence: PMID 10970790

30. MAR02537, EC 1.3.1.93
   H+ + NADPH + trans,cis,cis,cis-2,11,14,17-eicosatetraenoyl-CoA → (11Z,14Z,17Z)-eicosatrienoyl-CoA + NADP+  (cytosol)
   Genes: TECR
   Evidence: PMID 10970790

31. MAR02540, EC 2.3.1.199
   (11Z,14Z,17Z)-eicosatrienoyl-CoA + H+ + malonyl-CoA → 3-oxo-docosa-13,16,19-all-cis-trienoyl-CoA + CO2 + CoA  (cytosol)
   Genes: ELOVL5 or ELOVL1 or ELOVL4 or ELOVL6 or ELOVL2
   Evidence: PMID 10970790

32. MAR02541, EC 1.1.1.330
   3-oxo-docosa-13,16,19-all-cis-trienoyl-CoA + H+ + NADPH → 3(S)-hydroxy-docosa-13,16,19-all-cis-trienoyl-CoA + NADP+  (cytosol)
   Genes: HSD17B12
   Evidence: PMID 10970790

33. MAR02542, EC 4.2.1.134
   3(S)-hydroxy-docosa-13,16,19-all-cis-trienoyl-CoA → H2O + trans,cis,cis,cis-2,13,16,19-docosatetraenoyl-CoA  (cytosol)
   Genes: HACD3 or HIGD2A or HACD1 or HACD2
   Evidence: PMID 10970790

34. MAR02543, EC 1.3.1.93
   H+ + NADPH + trans,cis,cis,cis-2,13,16,19-docosatetraenoyl-CoA → 13,16,19-docosatrienoyl-CoA + NADP+  (cytosol)
   Genes: TECR
   Evidence: PMID 10970790

35. MAR02544, EC 1.13.11.34
   EPA + O2 → 5(S)-HpEPE  (cytosol)
   Genes: ALOX5
   Evidence: PMID 10617998

36. MAR02545
   5(S)-HEPE + H2O ⇌ 5(S)-HpEPE + 2 H+  (cytosol)
   Evidence: PMID 6330066

37. MAR02549
   5(S)-HpEPE ⇌ H2O + leukotriene A5  (cytosol)
   Evidence: PMID 8847485

38. MAR02551, EC 3.3.2.6
   H2O + leukotriene A5 ⇌ leukotriene B5  (cytosol)
   Genes: LTA4H
   Evidence: PMID 6330066, 6096400

39. MAR02553, EC 1.14.13.30
   H+ + leukotriene B5 + NADPH + O2 → 20-hydroxy-LTB5 + H2O + NADP+  (cytosol)
   Genes: CYP4F11 or CYP4F2 or CYP4F8 or CYP4F3
   Evidence: PMID 8847485

40. MAR02552, EC 4.4.1.20
   GSH + leukotriene A5 ⇌ leukotriene C5  (cytosol)
   Genes: LTC4S
   Evidence: PMID 6096400, 6330066

41. MAR02556, EC 2.3.2.2
   H2O + leukotriene C5 ⇌ glutamate + leukotriene D5  (cytosol)
   Genes: GGT5 or GGTLC2
   Evidence: PMID 6096400, 6330066

42. MAR02546, EC 1.1.1.184
   5(S)-HEPE + NADP+ ⇌ 5-oxo-EPE + H+ + NADPH  (cytosol)
   Genes: DHRS4 or CBR1 or CBR3
   Evidence: PMID 8847485

43. MAR02548, EC 1.1.1.184
   5(S)-HEPE + NADP+ ⇌ 5-oxo-EPE + H+ + NADPH  (peroxisome)
   Genes: DHRS4 or CBR1 or CBR3
   Evidence: PMID 8847485

44. MAR02555, EC 1.14.13.30
   H+ + leukotriene B5 + NADPH + O2 → 20-hydroxy-LTB5 + H2O + NADP+  (endoplasmic reticulum)
   Genes: CYP4F11 or CYP4F2 or CYP4F8 or CYP4F3
   Evidence: PMID 8847485

45. MAR02557, EC 1.14.99.1
   EPA + O2 → 15(R)-HpEPE  (cytosol)
   Genes: PTGS2 or PTGS1
   Evidence: PMID 11034610

46. MAR02560
   15(R)-HEPE + H2O ⇌ 15(R)-HpEPE + 2 H+  (cytosol)

47. MAR02561, EC 1.13.11.34
   15(R)-HEPE + O2 → 5(S),6(S)-epoxy-15(R)-HEPE + H2O  (cytosol)
   Genes: ALOX5

48. MAR02562, EC 3.3.2.9, 3.3.2.10
   5(S),6(S)-epoxy-15(R)-HEPE + H2O → 15-epi-lipoxin B5  (cytosol)
   Genes: EPHX2 or EPHX1
   Evidence: PMID 11034610

49. MAR02563, EC 3.3.2.9, 3.3.2.10
   5(S),6(S)-epoxy-15(R)-HEPE + H2O → 15-epi-lipoxin A5  (cytosol)
   Genes: EPHX2 or EPHX1
   Evidence: PMID 11034610

50. MAR02565, EC 1.13.11.34
   EPA + O2 → 5(S)-HpEPE  (nucleus)
   Genes: ALOX5
   Evidence: PMID 10617998

51. MAR02566, EC 1.14.99.1
   EPA + O2 → 15(R)-HpEPE  (nucleus)
   Genes: PTGS2 or PTGS1
   Evidence: PMID 11034610

52. MAR02567
   15(R)-HEPE + H2O ⇌ 15(R)-HpEPE + 2 H+  (nucleus)

53. MAR02568, EC 1.13.11.34
   15(R)-HEPE + O2 → 5(S),6(S)-epoxy-15(R)-HEPE + H2O  (nucleus)
   Genes: ALOX5
   Evidence: PMID 11034610

54. MAR02570, EC 1.14.99.1
   EPA + O2 → 15(R)-HpEPE  (endoplasmic reticulum)
   Genes: PTGS2 or PTGS1
   Evidence: PMID 11034610

55. MAR02571
   15(R)-HEPE + H2O ⇌ 15(R)-HpEPE + 2 H+  (endoplasmic reticulum)

56. MAR02572, EC 1.13.11.34
   15(R)-HEPE + O2 → 5(S),6(S)-epoxy-15(R)-HEPE + H2O  (endoplasmic reticulum)
   Genes: ALOX5
   Evidence: PMID 11034610

57. MAR02573, EC 3.3.2.9, 3.3.2.10
   5(S),6(S)-epoxy-15(R)-HEPE + H2O → 15-epi-lipoxin A5  (endoplasmic reticulum)
   Genes: EPHX2 or EPHX1
   Evidence: PMID 11034610

58. MAR02574, EC 3.3.2.9, 3.3.2.10
   5(S),6(S)-epoxy-15(R)-HEPE + H2O → 15-epi-lipoxin B5  (endoplasmic reticulum)
   Genes: EPHX2 or EPHX1
   Evidence: PMID 11034610

59. MAR02576, EC 1.14.99.1
   EPA + O2 → 15(R)-HpEPE  (peroxisome)
   Genes: PTGS2 or PTGS1
   Evidence: PMID 11034610

60. MAR02577
   15(R)-HEPE + H2O ⇌ 15(R)-HpEPE + 2 H+  (peroxisome)

61. MAR02578, EC 1.13.11.34
   15(R)-HEPE + O2 → 5(S),6(S)-epoxy-15(R)-HEPE + H2O  (peroxisome)
   Genes: ALOX5

62. MAR02579, EC 3.3.2.9, 3.3.2.10
   5(S),6(S)-epoxy-15(R)-HEPE + H2O → 15-epi-lipoxin A5  (peroxisome)
   Genes: EPHX2 or EPHX1
   Evidence: PMID 11034610

63. MAR02580, EC 3.3.2.9, 3.3.2.10
   5(S),6(S)-epoxy-15(R)-HEPE + H2O → 15-epi-lipoxin B5  (peroxisome)
   Genes: EPHX2 or EPHX1
   Evidence: PMID 11034610

64. MAR02581, EC 1.14.99.1
   EPA + H+ + NADPH + 2 O2 → H2O + NADP+ + PGH3  (cytosol)
   Genes: PTGS2 or PTGS1 or TBCB

65. MAR02583, EC 5.3.99.3
   PGH3 ⇌ prostaglandin E3  (cytosol)
   Genes: PTGES3 or PTGES2 or PTGES
   Evidence: PMID 12234478

66. MAR02582, EC 1.14.99.1
   EPA + H+ + NADPH + 2 O2 → H2O + NADP+ + PGH3  (nucleus)
   Genes: PTGS2 or PTGS1 or TBCB

67. MAR02584, EC 5.3.99.3
   PGH3 ⇌ prostaglandin E3  (nucleus)
   Genes: PTGES3 or PTGES2 or PTGES
   Evidence: PMID 12234478

68. MAR02586, EC 1.13.11.34
   (18R)-HEPE + O2 → 5,6-epoxy,(18R)-HEPE + H2O  (cytosol)
   Genes: ALOX5
   Evidence: PMID 11034610